Pantothenate and CoA biosynthesis - Mesorhizobium sp. WSM4904
KEGG pathway mews00770
Organism: Mesorhizobium sp. WSM4904 (Prokaryotes > Bacteria > Alphaproteobacteria > Mesorhizobium)
Derived from the reference map by orthology, which does not show that the pathway is active here.
Only part of this genome's gene assignments is listed here.
Class: Metabolism > Metabolism of cofactors and vitamins

Pantothenate biosynthesis, valine/L-aspartate => pantothenate (module M00119, complete in this genome):
(1) L-Valine <=> 3-Methyl-2-oxobutanoic acid. L-Valine + 2-Oxoglutarate <=> 3-Methyl-2-oxobutanoic acid + L-Glutamate (R01214, EC 2.6.1.42). Catalysed by branched-chain amino acid aminotransferase: QAZ47_13135.
(2) 3-Methyl-2-oxobutanoic acid => 2-Dehydropantoate. 5,10-Methylenetetrahydrofolate + 3-Methyl-2-oxobutanoic acid + H2O <=> Tetrahydrofolate + 2-Dehydropantoate (R01226, EC 2.1.2.11). Catalysed by 3-methyl-2-oxobutanoate hydroxymethyltransferase: QAZ47_02655, QAZ47_15895, panB (QAZ47_21840).
(3) 2-Dehydropantoate <=> (R)-Pantoate. Reaction R02472.
(4) New starting compound: L-Aspartate => beta-Alanine. Reaction R00489.
(5) (R)-Pantoate + beta-Alanine => Pantothenate. ATP + (R)-Pantoate + beta-Alanine <=> AMP + Diphosphate + Pantothenate (R02473, EC 6.3.2.1). Catalysed by pantoate--beta-alanine ligase: panC (QAZ47_07185), panC (QAZ47_21845).

Coenzyme A biosynthesis, pantothenate => CoA (module M00120, complete in this genome):
(1) Pantothenate => D-4'-Phosphopantothenate. ATP + Pantothenate <=> ADP + D-4'-Phosphopantothenate (R03018, EC 2.7.1.33). Catalysed by type I pantothenate kinase: coaA (QAZ47_02725).
(2) D-4'-Phosphopantothenate => (R)-4'-Phosphopantothenoyl-L-cysteine. Reaction R04230 or R04231.
(3) (R)-4'-Phosphopantothenoyl-L-cysteine => Pantetheine 4'-phosphate. Reaction R03269.
(4) Pantetheine 4'-phosphate <=> Dephospho-CoA. ATP + Pantetheine 4'-phosphate <=> Diphosphate + Dephospho-CoA (R03035, EC 2.7.7.3). Catalysed by pantetheine-phosphate adenylyltransferase: coaD (QAZ47_20110).
(5) Dephospho-CoA => CoA. ATP + Dephospho-CoA <=> ADP + CoA (R00130, EC 2.7.1.24). Catalysed by dephospho-CoA kinase: coaE (QAZ47_04065).

Further reactions:
3-Aminopropanal => beta-Alanine. 3-Aminopropanal + NAD+ + H2O <=> beta-Alanine + NADH + H+ (R00904, EC 1.2.1.3). Catalysed by aldehyde dehydrogenase (NAD+): QAZ47_02105.
Pantetheine 4'-phosphate <=> Dephospho-CoA. Dephospho-CoA + H2O <=> Pantetheine 4'-phosphate + AMP (R03036, EC 3.6.1.9). Catalysed by nucleoside triphosphate diphosphatase: mazG (QAZ47_21325).
CoA + Apo-[acyl-carrier protein] => Acyl-carrier protein + Adenosine 3',5'-bisphosphate. CoA + Apo-[acyl-carrier protein] <=> Adenosine 3',5'-bisphosphate + Acyl-carrier protein (R01625, EC 2.7.8.7). Catalysed by holo-[acyl-carrier protein] synthase: acpS (QAZ47_26700).
Pyruvate => (S)-2-Acetolactate. (S)-2-Acetolactate + CO2 <=> 2 Pyruvate (R00226, EC 2.2.1.6). Catalysed by acetolactate synthase I/II/III large subunit: QAZ47_15730; acetolactate synthase I/III small subunit: ilvN (QAZ47_16855).
(S)-2-Acetolactate => (R)-2,3-Dihydroxy-3-methylbutanoate. (R)-2,3-Dihydroxy-3-methylbutanoate + NADP+ <=> (S)-2-Acetolactate + NADPH + H+ (R04439, EC 1.1.1.86). Catalysed by ketol-acid reductoisomerase: ilvC (QAZ47_16955).
(R)-2,3-Dihydroxy-3-methylbutanoate => 3-Methyl-2-oxobutanoic acid. (R)-2,3-Dihydroxy-3-methylbutanoate <=> 3-Methyl-2-oxobutanoic acid + H2O (R04441, EC 4.2.1.9). Catalysed by dihydroxy-acid dehydratase: ilvD (QAZ47_00800), ilvD (QAZ47_18115).
5,6-Dihydrouracil <=> Uracil. 5,6-Dihydrouracil + NAD+ <=> Uracil + NADH + H+ (R00977, EC 1.3.1.1). Catalysed by dihydropyrimidine dehydrogenase (NAD+) subunit PreA: preA (QAZ47_16155).
5,6-Dihydrouracil => 3-Ureidopropionate. 5,6-Dihydrouracil + H2O <=> 3-Ureidopropionate (R02269, EC 3.5.2.2). Catalysed by dihydropyrimidinase: hydA (QAZ47_16200).
Pantetheine => Pantetheine 4'-phosphate. ATP + Pantetheine <=> ADP + Pantetheine 4'-phosphate (R02971, EC 2.7.1.33). Catalysed by type I pantothenate kinase: coaA.
N-((R)-Pantothenoyl)-L-cysteine => (R)-4'-Phosphopantothenoyl-L-cysteine. ATP + N-((R)-Pantothenoyl)-L-cysteine <=> ADP + (R)-4'-Phosphopantothenoyl-L-cysteine (R04391, EC 2.7.1.33). Catalysed by type I pantothenate kinase: coaA.

Modules complete in this genome:
Valine/isoleucine biosynthesis, pyruvate => valine / 2-oxobutanoate => isoleucine (M00019)
Pyrimidine degradation, uracil => beta-alanine, thymine => 3-aminoisobutanoate (M00046)
Pantothenate biosynthesis, valine/L-aspartate => pantothenate (M00119)
Coenzyme A biosynthesis, pantothenate => CoA (M00120)
